One subsystem of Lactobacillus plantarum strain Nizo2802 (Tjmoutinho/Lactobacillus), a genome-scale metabolic model of Lactiplantibacillus plantarum: 3 reactions and 2 genes.
The model file names no subsystems; reactions are grouped by the subsystem or pathway that their identifiers have in BiGG, VMH, KEGG or MetaCyc, so a group may be only a fragment of its pathway.

1. rxn03366, EC 1.2.1.-
   H2O + NADP + 5-(2'-Formylethyl)-4,6-dihydroxypicolinate <-> NADPH + 2 H+ + 5-(2'-Carboxyethyl)-4,6-dihydroxypicolinate  (cytosol)
   Genes: 1590_._214_._peg_._796

2. rxn03365, EC 1.2.1.-
   H2O + NAD + 5-(2'-Formylethyl)-4,6-dihydroxypicolinate <-> NADH + 2 H+ + 5-(2'-Carboxyethyl)-4,6-dihydroxypicolinate  (cytosol)
   Genes: 1590_._214_._peg_._796

3. Indole-3-acetamide amidohydrolase, EC 3.5.1.4
   H2O + Indole-3-acetamide -> NH3 + Indoleacetate  (cytosol)
   Genes: 1590_._214_._peg_._2026

Subsystem: Tryptophan metabolism